# Biosynthesis of secondary metabolites - Staphylococcus aureus subsp. aureus ST398 (MRSA) (part 1 of 2)
KEGG pathway sug01110
Organism: Staphylococcus aureus subsp. aureus ST398 (MRSA) (Prokaryotes > Bacteria > Bacilli > Staphylococcus)
Projected from a reference pathway through KEGG orthologs, so not all of it need apply to this organism.
Class: Pathway map

[Valine/isoleucine biosynthesis, pyruvate => valine / 2-oxobutanoate => isoleucine (module M00019, complete in this genome)]
1) Pyruvate <=> (S)-2-Acetolactate. (S)-2-Acetolactate + CO2 <=> 2 Pyruvate (R00226, EC 2.2.1.6). Catalysed by acetolactate synthase I/II/III large subunit: ilvB (SAPIG2093), alsS (SAPIG2268); acetolactate synthase I/III small subunit: SAPIG2094.
2) (S)-2-Acetolactate <=> 3-Hydroxy-3-methyl-2-oxobutanoic acid (R05071, EC 1.1.1.86). Catalysed by ketol-acid reductoisomerase: ilvC (SAPIG2095).
3) 3-Hydroxy-3-methyl-2-oxobutanoic acid <=> (R)-2,3-Dihydroxy-3-methylbutanoate. (R)-2,3-Dihydroxy-3-methylbutanoate + NADP+ <=> 3-Hydroxy-3-methyl-2-oxobutanoic acid + NADPH + H+ (R04440, EC 1.1.1.86). Catalysed by ketol-acid reductoisomerase: ilvC.
- Alternative to steps 2-3: (S)-2-Acetolactate => (R)-2,3-Dihydroxy-3-methylbutanoate. (R)-2,3-Dihydroxy-3-methylbutanoate + NADP+ <=> (S)-2-Acetolactate + NADPH + H+ (R04439, EC 1.1.1.86). Catalysed by ketol-acid reductoisomerase: ilvC.
4) (R)-2,3-Dihydroxy-3-methylbutanoate <=> 3-Methyl-2-oxobutanoic acid. (R)-2,3-Dihydroxy-3-methylbutanoate <=> 3-Methyl-2-oxobutanoic acid + H2O (R04441, EC 4.2.1.9). Catalysed by dihydroxy-acid dehydratase: ilvD (SAPIG2092).
5) 3-Methyl-2-oxobutanoic acid <=> L-Valine. L-Valine + 2-Oxoglutarate <=> 3-Methyl-2-oxobutanoic acid + L-Glutamate (R01214, EC 2.6.1.42). Catalysed by branched-chain amino acid aminotransferase: ilvE (SAPIG0629).
6) New starting compound: 2-Oxobutanoate <=> (S)-2-Aceto-2-hydroxybutanoate. Pyruvate + 2-Oxobutanoate <=> (S)-2-Aceto-2-hydroxybutanoate + CO2 (R08648, EC 2.2.1.6). Catalysed by acetolactate synthase I/II/III large subunit: ilvB, alsS; acetolactate synthase I/III small subunit: SAPIG2094.
7) (S)-2-Aceto-2-hydroxybutanoate <=> (R)-3-Hydroxy-3-methyl-2-oxopentanoate (R05069, EC 1.1.1.86). Catalysed by ketol-acid reductoisomerase: ilvC.
8) (R)-3-Hydroxy-3-methyl-2-oxopentanoate <=> (R)-2,3-Dihydroxy-3-methylpentanoate. (R)-2,3-Dihydroxy-3-methylpentanoate + NADP+ <=> (R)-3-Hydroxy-3-methyl-2-oxopentanoate + NADPH + H+ (R05068, EC 1.1.1.86). Catalysed by ketol-acid reductoisomerase: ilvC.
9) (R)-2,3-Dihydroxy-3-methylpentanoate <=> (S)-3-Methyl-2-oxopentanoic acid. (R)-2,3-Dihydroxy-3-methylpentanoate <=> (S)-3-Methyl-2-oxopentanoic acid + H2O (R05070, EC 4.2.1.9). Catalysed by dihydroxy-acid dehydratase: ilvD.
10) (S)-3-Methyl-2-oxopentanoic acid <=> L-Isoleucine. L-Isoleucine + 2-Oxoglutarate <=> (S)-3-Methyl-2-oxopentanoic acid + L-Glutamate (R02199, EC 2.6.1.42). Catalysed by branched-chain amino acid aminotransferase: ilvE.

[Riboflavin biosynthesis, plants and bacteria, GTP => riboflavin/FMN/FAD (module M00125, complete in this genome)]
1) GTP <=> 2,5-Diamino-6-(5-phospho-D-ribosylamino)pyrimidin-4(3H)-one. GTP + 4 H2O <=> Formate + 2,5-Diamino-6-(5-phospho-D-ribosylamino)pyrimidin-4(3H)-one + 2 Orthophosphate (R00425, EC 3.5.4.25). Catalysed by 3,4-dihydroxy 2-butanone 4-phosphate synthase / GTP cyclohydrolase II: SAPIG1820.
2) 2,5-Diamino-6-(5-phospho-D-ribosylamino)pyrimidin-4(3H)-one <=> 5-Amino-6-(5'-phosphoribosylamino)uracil. 2,5-Diamino-6-(5-phospho-D-ribosylamino)pyrimidin-4(3H)-one + H2O <=> 5-Amino-6-(5'-phosphoribosylamino)uracil + Ammonia (R03459, EC 3.5.4.26). Catalysed by diaminohydroxyphosphoribosylaminopyrimidine deaminase / 5-amino-6-(5-phosphoribosylamino)uracil reductase: ribD (SAPIG1822).
3) 5-Amino-6-(5'-phosphoribosylamino)uracil <=> 5-Amino-6-(5'-phospho-D-ribitylamino)uracil. 5-Amino-6-(5'-phospho-D-ribitylamino)uracil + NADP+ <=> 5-Amino-6-(5'-phosphoribosylamino)uracil + NADPH + H+ (R03458, EC 1.1.1.193). Catalysed by diaminohydroxyphosphoribosylaminopyrimidine deaminase / 5-amino-6-(5-phosphoribosylamino)uracil reductase: ribD.
4) 5-Amino-6-(5'-phospho-D-ribitylamino)uracil <=> 5-Amino-6-(1-D-ribitylamino)uracil. 5-Amino-6-(5'-phospho-D-ribitylamino)uracil + H2O <=> 5-Amino-6-(1-D-ribitylamino)uracil + Orthophosphate (R07280, EC 3.1.3.104). Catalysed by 5-amino-6-(5-phospho-D-ribitylamino)uracil phosphatase: SAPIG0971.
5) New starting compound: D-Ribulose 5-phosphate <=> L-3,4-Dihydroxybutan-2-one 4-phosphate. D-Ribulose 5-phosphate <=> L-3,4-Dihydroxybutan-2-one 4-phosphate + Formate (R07281, EC 4.1.99.12). Catalysed by 3,4-dihydroxy 2-butanone 4-phosphate synthase / GTP cyclohydrolase II: SAPIG1820.
6) 5-Amino-6-(1-D-ribitylamino)uracil + L-3,4-Dihydroxybutan-2-one 4-phosphate <=> 6,7-Dimethyl-8-(D-ribityl)lumazine. 5-Amino-6-(1-D-ribitylamino)uracil + L-3,4-Dihydroxybutan-2-one 4-phosphate <=> 6,7-Dimethyl-8-(D-ribityl)lumazine + 2 H2O + Orthophosphate (R04457, EC 2.5.1.78). Catalysed by 6,7-dimethyl-8-ribityllumazine synthase: ribH (SAPIG1819).
7) 6,7-Dimethyl-8-(D-ribityl)lumazine <=> Riboflavin. 2 6,7-Dimethyl-8-(D-ribityl)lumazine <=> Riboflavin + 5-Amino-6-(1-D-ribitylamino)uracil (R00066, EC 2.5.1.9). Catalysed by riboflavin synthase: ribE (SAPIG1821).
8) Riboflavin <=> FMN. ATP + Riboflavin <=> ADP + FMN (R00549, EC 2.7.1.26). Catalysed by riboflavin kinase / FMN adenylyltransferase: ribF (SAPIG1274).
9) FMN <=> FAD. ATP + FMN <=> Diphosphate + FAD (R00161, EC 2.7.7.2). Catalysed by riboflavin kinase / FMN adenylyltransferase: ribF.

[Menaquinone biosynthesis, chorismate (+ polyprenyl-PP) => menaquinol (module M00116, complete in this genome)]
1) Chorismate <=> Isochorismate (R01717, EC 5.4.4.2). Catalysed by menaquinone-specific isochorismate synthase: SAPIG1040.
2) Isochorismate <=> 2-Succinyl-5-enolpyruvyl-6-hydroxy-3-cyclohexene-1-carboxylate. Isochorismate + 2-Oxoglutarate <=> 2-Succinyl-5-enolpyruvyl-6-hydroxy-3-cyclohexene-1-carboxylate + CO2 (R08165, EC 2.2.1.9). Catalysed by 2-succinyl-5-enolpyruvyl-6-hydroxy-3-cyclohexene-1-carboxylate synthase: menD (SAPIG1041).
3) 2-Succinyl-5-enolpyruvyl-6-hydroxy-3-cyclohexene-1-carboxylate <=> (1R,6R)-6-Hydroxy-2-succinylcyclohexa-2,4-diene-1-carboxylate. 2-Succinyl-5-enolpyruvyl-6-hydroxy-3-cyclohexene-1-carboxylate <=> (1R,6R)-6-Hydroxy-2-succinylcyclohexa-2,4-diene-1-carboxylate + Pyruvate (R08166, EC 4.2.99.20). Catalysed by 2-succinyl-6-hydroxy-2,4-cyclohexadiene-1-carboxylate synthase: SAPIG1042.
4) (1R,6R)-6-Hydroxy-2-succinylcyclohexa-2,4-diene-1-carboxylate <=> 2-Succinylbenzoate. 2-Succinylbenzoate + H2O <=> (1R,6R)-6-Hydroxy-2-succinylcyclohexa-2,4-diene-1-carboxylate (R04031, EC 4.2.1.113). Catalysed by o-succinylbenzoate synthase: menC (SAPIG1842).
5) 2-Succinylbenzoate <=> 2-Succinylbenzoyl-CoA. ATP + 2-Succinylbenzoate + CoA <=> AMP + Diphosphate + 2-Succinylbenzoyl-CoA (R04030, EC 6.2.1.26). Catalysed by o-succinylbenzoate---CoA ligase: menE (SAPIG1844).
6) 2-Succinylbenzoyl-CoA <=> 1,4-Dihydroxy-2-naphthoyl-CoA. 2-Succinylbenzoyl-CoA <=> 1,4-Dihydroxy-2-naphthoyl-CoA + H2O (R07263, EC 4.1.3.36). Catalysed by naphthoate synthase: menB (SAPIG1043).
7) 1,4-Dihydroxy-2-naphthoyl-CoA <=> 1,4-Dihydroxy-2-naphthoate. 1,4-Dihydroxy-2-naphthoyl-CoA + H2O <=> 1,4-Dihydroxy-2-naphthoate + CoA (R07262, EC 3.1.2.28). Catalysed by 1,4-dihydroxy-2-naphthoyl-CoA hydrolase: SAPIG0927.
8) 1,4-Dihydroxy-2-naphthoate + all-trans-Polyprenyl diphosphate <=> Demethylmenaquinol. all-trans-Polyprenyl diphosphate + 1,4-Dihydroxy-2-naphthoate <=> Demethylmenaquinol + Diphosphate + CO2 (R10757, EC 2.5.1.74). Catalysed by 1,4-dihydroxy-2-naphthoate polyprenyltransferase: menA (SAPIG1039).
9) Demethylmenaquinol <=> Menaquinol. Demethylmenaquinol + S-Adenosyl-L-methionine <=> Menaquinol + S-Adenosyl-L-homocysteine (R09736, EC 2.1.1.163). Catalysed by demethylmenaquinone methyltransferase / 2-methoxy-6-polyprenyl-1,4-benzoquinol methylase: SAPIG1469.

[Shikimate pathway, phosphoenolpyruvate + erythrose-4P => chorismate (module M00022, complete in this genome)]
1) Phosphoenolpyruvate + D-Erythrose 4-phosphate <=> 2-Dehydro-3-deoxy-D-arabino-heptonate 7-phosphate. Phosphoenolpyruvate + D-Erythrose 4-phosphate + H2O <=> 2-Dehydro-3-deoxy-D-arabino-heptonate 7-phosphate + Orthophosphate (R01826, EC 2.5.1.54). Catalysed by 3-deoxy-7-phosphoheptulonate synthase / chorismate mutase: aroF (SAPIG1790).
2) 2-Dehydro-3-deoxy-D-arabino-heptonate 7-phosphate <=> 3-Dehydroquinate. 2-Dehydro-3-deoxy-D-arabino-heptonate 7-phosphate <=> 3-Dehydroquinate + Orthophosphate (R03083, EC 4.2.3.4). Catalysed by 3-dehydroquinate synthase: aroB (SAPIG1465).
3) 3-Dehydroquinate <=> 3-Dehydroshikimate. 3-Dehydroquinate <=> 3-Dehydroshikimate + H2O (R03084, EC 4.2.1.10). Catalysed by 3-dehydroquinate dehydratase I: aroD (SAPIG0883).
4) 3-Dehydroshikimate <=> Shikimate. Shikimate + NADP+ <=> 3-Dehydroshikimate + NADPH + H+ (R02413, EC 1.1.1.25). Catalysed by shikimate dehydrogenase: aroE (SAPIG1661).
5) Shikimate <=> Shikimate 3-phosphate. ATP + Shikimate <=> ADP + Shikimate 3-phosphate (R02412, EC 2.7.1.71). Catalysed by shikimate kinase: aroK (SAPIG1603).
6) Shikimate 3-phosphate <=> 5-O-(1-Carboxyvinyl)-3-phosphoshikimate. Phosphoenolpyruvate + Shikimate 3-phosphate <=> Orthophosphate + 5-O-(1-Carboxyvinyl)-3-phosphoshikimate (R03460, EC 2.5.1.19). Catalysed by 3-phosphoshikimate 1-carboxyvinyltransferase: aroA (SAPIG1464).
7) 5-O-(1-Carboxyvinyl)-3-phosphoshikimate <=> Chorismate. 5-O-(1-Carboxyvinyl)-3-phosphoshikimate <=> Chorismate + Orthophosphate (R01714, EC 4.2.3.5). Catalysed by chorismate synthase: aroC (SAPIG1466).

[Staphyloferrin B biosynthesis, L-serine => staphyloferrin B (module M00875, complete in this genome)]
1) L-Serine <=> O-Phospho-L-serine. ATP + L-Serine <=> ADP + O-Phospho-L-serine (R12344, EC 2.7.1.225). Catalysed by L-serine kinase (ATP) / ParB family transcriptional regulator, heme-responsive regulator: SAPIG0136.
2) O-Phospho-L-serine <=> N-[(2S)-2-Amino-2-carboxyethyl]-L-glutamate. O-Phospho-L-serine + L-Glutamate <=> N-[(2S)-2-Amino-2-carboxyethyl]-L-glutamate + Orthophosphate (R11705, EC 2.5.1.140). Catalysed by N-(2-amino-2-carboxyethyl)-L-glutamate synthase: SAPIG0127.
3) N-[(2S)-2-Amino-2-carboxyethyl]-L-glutamate <=> L-2,3-Diaminopropanoate. N-[(2S)-2-Amino-2-carboxyethyl]-L-glutamate + NAD+ + H2O <=> 2-Oxoglutarate + L-2,3-Diaminopropanoate + NADH + H+ (R11655, EC 1.5.1.51). Catalysed by N-[(2S)-2-amino-2-carboxyethyl]-L-glutamate dehydrogenase: SAPIG0128.
4) L-2,3-Diaminopropanoate + Citrate <=> 2-[(L-Alanin-3-ylcarbamoyl)methyl]-2-hydroxybutanedioate. ATP + L-2,3-Diaminopropanoate + Citrate <=> AMP + Diphosphate + 2-[(L-Alanin-3-ylcarbamoyl)methyl]-2-hydroxybutanedioate (R12308, EC 6.3.2.54). Catalysed by L-2,3-diaminopropanoate---citrate ligase: SAPIG0132.
5) 2-[(L-Alanin-3-ylcarbamoyl)methyl]-2-hydroxybutanedioate <=> 2-[(2-Aminoethylcarbamoyl)methyl]-2-hydroxybutanedioate. 2-[(L-Alanin-3-ylcarbamoyl)methyl]-2-hydroxybutanedioate <=> 2-[(2-Aminoethylcarbamoyl)methyl]-2-hydroxybutanedioate + CO2 (R12309, EC 4.1.1.117). Catalysed by 2-[(L-alanin-3-ylcarbamoyl)methyl]-2-hydroxybutanedioate decarboxylase: SAPIG0135.
6) 2-[(2-Aminoethylcarbamoyl)methyl]-2-hydroxybutanedioate <=> 2-[(L-Alanin-3-ylcarbamoyl)methyl]-3-(2-aminoethylcarbamoyl)-2-hydroxypropanoate. ATP + 2-[(2-Aminoethylcarbamoyl)methyl]-2-hydroxybutanedioate + L-2,3-Diaminopropanoate <=> AMP + Diphosphate + 2-[(L-Alanin-3-ylcarbamoyl)methyl]-3-(2-aminoethylcarbamoyl)-2-hydroxypropanoate (R12311, EC 6.3.2.55). Catalysed by 2-[(L-alanin-3-ylcarbamoyl)methyl]-3-(2-aminoethylcarbamoyl)-2-hydroxypropanoate/diaminobutyryl-citryl-ethanolamine synthase: SAPIG0133.
7) 2-[(L-Alanin-3-ylcarbamoyl)methyl]-3-(2-aminoethylcarbamoyl)-2-hydroxypropanoate <=> Staphyloferrin B. ATP + 2-[(L-Alanin-3-ylcarbamoyl)methyl]-3-(2-aminoethylcarbamoyl)-2-hydroxypropanoate + 2-Oxoglutarate <=> AMP + Diphosphate + Staphyloferrin B (R12312, EC 6.3.2.56). Catalysed by staphyloferrin B/achromobactin synthase: SAPIG0129.

[Tryptophan biosynthesis, chorismate => tryptophan (module M00023, complete in this genome)]
1) Chorismate <=> Anthranilate. Chorismate + Ammonia <=> Anthranilate + Pyruvate + H2O (R00985, EC 4.1.3.27). Catalysed by anthranilate synthase component I: SAPIG1368; anthranilate synthase component II: SAPIG1369. Alternatively: Chorismate + L-Glutamine <=> Anthranilate + Pyruvate + L-Glutamate (R00986, EC 4.1.3.27). Catalysed by anthranilate synthase component I: SAPIG1368; anthranilate synthase component II: SAPIG1369.
2) Anthranilate <=> N-(5-Phospho-D-ribosyl)anthranilate. N-(5-Phospho-D-ribosyl)anthranilate + Diphosphate <=> Anthranilate + 5-Phospho-alpha-D-ribose 1-diphosphate (R01073, EC 2.4.2.18). Catalysed by anthranilate phosphoribosyltransferase: trpD (SAPIG1370).
3) N-(5-Phospho-D-ribosyl)anthranilate <=> 1-(2-Carboxyphenylamino)-1-deoxy-D-ribulose 5-phosphate (R03509, EC 5.3.1.24). Catalysed by phosphoribosylanthranilate isomerase: trpF (SAPIG1372).
4) 1-(2-Carboxyphenylamino)-1-deoxy-D-ribulose 5-phosphate <=> Indoleglycerol phosphate. 1-(2-Carboxyphenylamino)-1-deoxy-D-ribulose 5-phosphate <=> Indoleglycerol phosphate + CO2 + H2O (R03508, EC 4.1.1.48). Catalysed by indole-3-glycerol phosphate synthase: trpC (SAPIG1371).
5) Indoleglycerol phosphate <=> L-Tryptophan. L-Serine + Indoleglycerol phosphate <=> L-Tryptophan + D-Glyceraldehyde 3-phosphate + H2O (R02722, EC 4.2.1.20). Catalysed by tryptophan synthase alpha chain: trpA (SAPIG1374); tryptophan synthase beta chain: trpB (SAPIG1373).

[Threonine biosynthesis, aspartate => homoserine => threonine (module M00018, complete in this genome)]
1) L-Aspartate <=> 4-Phospho-L-aspartate. ATP + L-Aspartate <=> ADP + 4-Phospho-L-aspartate (R00480, EC 2.7.2.4). Catalysed by aspartate kinase: SAPIG1329, SAPIG1394.
2) 4-Phospho-L-aspartate <=> L-Aspartate 4-semialdehyde. L-Aspartate 4-semialdehyde + Orthophosphate + NADP+ <=> 4-Phospho-L-aspartate + NADPH + H+ (R02291, EC 1.2.1.11). Catalysed by aspartate-semialdehyde dehydrogenase: asd (SAPIG1395).
3) L-Aspartate 4-semialdehyde <=> L-Homoserine. L-Homoserine + NAD+ <=> L-Aspartate 4-semialdehyde + NADH + H+ (R01773, EC 1.1.1.3). Catalysed by homoserine dehydrogenase: SAPIG1330. Alternatively: L-Homoserine + NADP+ <=> L-Aspartate 4-semialdehyde + NADPH + H+ (R01775, EC 1.1.1.3). Catalysed by homoserine dehydrogenase: SAPIG1330.
4) L-Homoserine <=> O-Phospho-L-homoserine. ATP + L-Homoserine <=> ADP + O-Phospho-L-homoserine (R01771, EC 2.7.1.39). Catalysed by homoserine kinase: thrB (SAPIG1332).
5) O-Phospho-L-homoserine <=> L-Threonine. O-Phospho-L-homoserine + H2O <=> L-Threonine + Orthophosphate (R01466, EC 4.2.3.1). Catalysed by threonine synthase: thrC (SAPIG1331).

[Pantothenate biosynthesis, valine/L-aspartate => pantothenate (module M00119, complete in this genome)]
1) L-Valine <=> 3-Methyl-2-oxobutanoic acid. Reaction R01214 (ilvE), as in step 5 of module M00019.
2) 3-Methyl-2-oxobutanoic acid <=> 2-Dehydropantoate. 5,10-Methylenetetrahydrofolate + 3-Methyl-2-oxobutanoic acid + H2O <=> Tetrahydrofolate + 2-Dehydropantoate (R01226, EC 2.1.2.11). Catalysed by 3-methyl-2-oxobutanoate hydroxymethyltransferase: panB (SAPIG2647).
3) 2-Dehydropantoate <=> (R)-Pantoate. (R)-Pantoate + NADP+ <=> 2-Dehydropantoate + NADPH + H+ (R02472, EC 1.1.1.169). Catalysed by 2-dehydropantoate 2-reductase: panE (SAPIG2495), panE (SAPIG2648).
4) New starting compound: L-Aspartate <=> beta-Alanine. L-Aspartate <=> beta-Alanine + CO2 (R00489, EC 4.1.1.11). Catalysed by aspartate 1-decarboxylase: panD (SAPIG2645).
5) (R)-Pantoate + beta-Alanine <=> Pantothenate. ATP + (R)-Pantoate + beta-Alanine <=> AMP + Diphosphate + Pantothenate (R02473, EC 6.3.2.1). Catalysed by pantoate--beta-alanine ligase: panC (SAPIG2646).

[Staphyloxanthin biosynthesis, bacteria, farnesyl-PP => staphyloxanthin (module M01038, complete in this genome)]
1) trans,trans-Farnesyl diphosphate <=> Presqualene diphosphate. 2 trans,trans-Farnesyl diphosphate <=> Diphosphate + Presqualene diphosphate (R00702, EC 2.5.1.96). Catalysed by 4,4'-diapophytoene synthase: SAPIG2613.
2) Presqualene diphosphate <=> 4,4'-Diapophytoene. Presqualene diphosphate <=> 4,4'-Diapophytoene + Diphosphate (R09793, EC 2.5.1.96). Catalysed by 4,4'-diapophytoene synthase: SAPIG2613.
3) 4,4'-Diapophytoene <=> 4,4'-Diaponeurosporene. 4,4'-Diapophytoene + 3 FAD <=> 4,4'-Diaponeurosporene + 3 FADH2 (R07653, EC 1.3.8.2). Catalysed by 4,4'-diapophytoene desaturase: SAPIG2612.
4) 4,4'-Diaponeurosporene => 4,4'-Diaponeurosporen-4-al. 4,4'-Diaponeurosporene + 2 Reduced acceptor + 2 Oxygen <=> 4,4'-Diaponeurosporen-4-al + 2 Acceptor + 3 H2O (R09727, EC 1.14.99.44). Catalysed by diapolycopene oxygenase: SAPIG2615.
5) 4,4'-Diaponeurosporen-4-al => 4,4'-Diaponeurosporenic acid. 4,4'-Diaponeurosporen-4-al + Reduced acceptor + Oxygen <=> 4,4'-Diaponeurosporenic acid + Acceptor + H2O (R09728, EC 1.2.99.-). Catalysed by 4,4'-diapolycopenoate synthase / 4,4'-diaponeurosporenal dehydrogenase: SAPIG2015; diapolycopene oxygenase: SAPIG2615.
6) 4,4'-Diaponeurosporenic acid <=> Glucosyl-4,4'-diaponeurosporenoate (R07655, EC 2.4.1.-). Catalysed by 4,4'-diaponeurosporenoate glycosyltransferase: SAPIG2614.
7) Glucosyl-4,4'-diaponeurosporenoate <=> Staphyloxanthin (R07656, EC 2.3.1.-). Catalysed by glycosyl-4,4'-diaponeurosporenoate acyltransferase: SAPIG2616.

[Leucine biosynthesis, 2-oxoisovalerate => 2-oxoisocaproate (module M00432, complete in this genome)]
1) 3-Methyl-2-oxobutanoic acid + Acetyl-CoA <=> alpha-Isopropylmalate. alpha-Isopropylmalate + CoA <=> Acetyl-CoA + 3-Methyl-2-oxobutanoic acid + H2O (R01213, EC 2.3.3.13). Catalysed by 2-isopropylmalate synthase: leuA (SAPIG2096).
2) alpha-Isopropylmalate <=> (2R,3S)-3-Isopropylmalate. alpha-Isopropylmalate <=> 2-Isopropylmaleate + H2O (R03968, EC 4.2.1.33). Catalysed by 3-isopropylmalate/(R)-2-methylmalate dehydratase large subunit: leuC (SAPIG2098); 3-isopropylmalate/(R)-2-methylmalate dehydratase small subunit: leuD (SAPIG2099). Then: (2R,3S)-3-Isopropylmalate <=> 2-Isopropylmaleate + H2O (R04001, EC 4.2.1.33). Catalysed by 3-isopropylmalate/(R)-2-methylmalate dehydratase large subunit: leuC; 3-isopropylmalate/(R)-2-methylmalate dehydratase small subunit: leuD.
3) (2R,3S)-3-Isopropylmalate => 4-Methyl-2-oxopentanoate. (2R,3S)-3-Isopropylmalate + NAD+ <=> (2S)-2-Isopropyl-3-oxosuccinate + NADH + H+ (R04426, EC 1.1.1.85). Catalysed by 3-isopropylmalate dehydrogenase: leuB (SAPIG2097). Then: 4-Methyl-2-oxopentanoate + CO2 <=> (2S)-2-Isopropyl-3-oxosuccinate (R01652). Non-enzymatic.

[C10-C20 isoprenoid biosynthesis, bacteria (module M00364, complete in this genome)]
1) Dimethylallyl diphosphate + Isopentenyl diphosphate <=> Geranyl diphosphate. Dimethylallyl diphosphate + Isopentenyl diphosphate <=> Diphosphate + Geranyl diphosphate (R01658, EC 2.5.1.1). Catalysed by geranylgeranyl diphosphate synthase, type II: SAPIG1587.
2) Geranyl diphosphate + Isopentenyl diphosphate <=> trans,trans-Farnesyl diphosphate. Geranyl diphosphate + Isopentenyl diphosphate <=> Diphosphate + trans,trans-Farnesyl diphosphate (R02003, EC 2.5.1.10). Catalysed by geranylgeranyl diphosphate synthase, type II: SAPIG1587.
3) trans,trans-Farnesyl diphosphate + Isopentenyl diphosphate <=> Geranylgeranyl diphosphate. trans,trans-Farnesyl diphosphate + Isopentenyl diphosphate <=> Diphosphate + Geranylgeranyl diphosphate (R02061, EC 2.5.1.29). Catalysed by geranylgeranyl diphosphate synthase, type II: SAPIG1587.

[Staphyloferrin A biosynthesis, L-ornithine => staphyloferrin A (module M00876, complete in this genome)]
1) L-Ornithine <=> D-Ornithine (R00672, EC 5.1.1.12). Catalysed by ornithine racemase: SAPIG2238.
2) D-Ornithine + Citrate <=> N5-Citryl-D-ornithine. D-Ornithine + Citrate + ATP <=> N5-Citryl-D-ornithine + AMP + Diphosphate (R12353, EC 6.3.2.58). Catalysed by D-ornithine---citrate ligase: SAPIG2241.
3) N5-Citryl-D-ornithine + Citrate <=> Staphyloferrin A. N5-Citryl-D-ornithine + Citrate + ATP <=> Staphyloferrin A + AMP + Diphosphate (R12354, EC 6.3.2.57). Catalysed by staphyloferrin A synthase: SAPIG2239.

[Cysteine biosynthesis, serine => cysteine (module M00021, complete in this genome)]
1) L-Serine <=> O-Acetyl-L-serine. L-Serine + Acetyl-CoA <=> O-Acetyl-L-serine + CoA (R00586, EC 2.3.1.30). Catalysed by serine O-acetyltransferase: cysE (SAPIG0604).
2) O-Acetyl-L-serine + Hydrogen sulfide <=> L-Cysteine. O-Acetyl-L-serine + Hydrogen sulfide <=> L-Cysteine + Acetate (R00897, EC 2.5.1.47). Catalysed by cysteine synthase: cysK (SAPIG0579).

[Histidine biosynthesis, PRPP => histidine (module M00026, partly present)]
1) 5-Phospho-alpha-D-ribose 1-diphosphate <=> 1-(5-Phospho-D-ribosyl)-ATP. 1-(5-Phospho-D-ribosyl)-ATP + Diphosphate <=> ATP + 5-Phospho-alpha-D-ribose 1-diphosphate (R01071, EC 2.4.2.17). Catalysed by ATP phosphoribosyltransferase: hisG (SAPIG2730).
2) 1-(5-Phospho-D-ribosyl)-ATP <=> Phosphoribosyl-AMP. 1-(5-Phospho-D-ribosyl)-ATP + H2O <=> Phosphoribosyl-AMP + Diphosphate (R04035, EC 3.6.1.31). Catalysed by phosphoribosyl-AMP cyclohydrolase / phosphoribosyl-ATP pyrophosphohydrolase: SAPIG2723.
3) Phosphoribosyl-AMP <=> 5-(5-Phospho-D-ribosylaminoformimino)-1-(5-phosphoribosyl)-imidazole-4-carboxamide. Phosphoribosyl-AMP + H2O <=> 5-(5-Phospho-D-ribosylaminoformimino)-1-(5-phosphoribosyl)-imidazole-4-carboxamide (R04037, EC 3.5.4.19). Catalysed by phosphoribosyl-AMP cyclohydrolase / phosphoribosyl-ATP pyrophosphohydrolase: SAPIG2723.
4) 5-(5-Phospho-D-ribosylaminoformimino)-1-(5-phosphoribosyl)-imidazole-4-carboxamide <=> N-(5'-Phospho-D-1'-ribulosylformimino)-5-amino-1-(5''-phospho-D-ribosyl)-4-imidazolecarboxamide (R04640, EC 5.3.1.16). Catalysed by phosphoribosylformimino-5-aminoimidazole carboxamide ribotide isomerase: hisA (SAPIG2725).
5) N-(5'-Phospho-D-1'-ribulosylformimino)-5-amino-1-(5''-phospho-D-ribosyl)-4-imidazolecarboxamide <=> D-erythro-1-(Imidazol-4-yl)glycerol 3-phosphate. N-(5'-Phospho-D-1'-ribulosylformimino)-5-amino-1-(5''-phospho-D-ribosyl)-4-imidazolecarboxamide + L-Glutamine <=> D-erythro-1-(Imidazol-4-yl)glycerol 3-phosphate + 1-(5'-Phosphoribosyl)-5-amino-4-imidazolecarboxamide + L-Glutamate (R04558, EC 4.3.2.10). Catalysed by imidazole glycerol-phosphate synthase subunit HisF: hisF (SAPIG2724); imidazole glycerol-phosphate synthase subunit HisH: hisH (SAPIG2726).
6) D-erythro-1-(Imidazol-4-yl)glycerol 3-phosphate <=> 3-(Imidazol-4-yl)-2-oxopropyl phosphate. D-erythro-1-(Imidazol-4-yl)glycerol 3-phosphate <=> 3-(Imidazol-4-yl)-2-oxopropyl phosphate + H2O (R03457, EC 4.2.1.19). Catalysed by imidazoleglycerol-phosphate dehydratase: hisB (SAPIG2727).
7) 3-(Imidazol-4-yl)-2-oxopropyl phosphate <=> L-Histidinol phosphate. L-Histidinol phosphate + 2-Oxoglutarate <=> 3-(Imidazol-4-yl)-2-oxopropyl phosphate + L-Glutamate (R03243, EC 2.6.1.9). Catalysed by histidinol-phosphate aminotransferase: hisC (SAPIG0801), SAPIG2728.
8) L-Histidinol phosphate <=> L-Histidinol. Reaction R03013. No gene is listed for this step.
9) L-Histidinol <=> L-Histidinal. L-Histidinol + NAD+ <=> L-Histidinal + NADH + H+ (R03012, EC 1.1.1.23). Catalysed by histidinol dehydrogenase: hisD (SAPIG2729).
10) L-Histidinal <=> L-Histidine. L-Histidinal + H2O + NAD+ <=> L-Histidine + NADH + H+ (R01163, EC 1.1.1.23). Catalysed by histidinol dehydrogenase: hisD.

[Heme biosynthesis, plants and bacteria, glutamate => heme (module M00121, partly present)]
1) L-Glutamate <=> L-Glutamyl-tRNA(Glu). Reaction R05578. No gene is listed for this step.
2) L-Glutamyl-tRNA(Glu) <=> (S)-4-Amino-5-oxopentanoate. L-Glutamyl-tRNA(Glu) + NADPH + H+ <=> (S)-4-Amino-5-oxopentanoate + tRNA(Glu) + NADP+ (R04109, EC 1.2.1.70). Catalysed by glutamyl-tRNA reductase: hemA (SAPIG1727).
3) (S)-4-Amino-5-oxopentanoate <=> 5-Aminolevulinate. 5-Aminolevulinate <=> (S)-4-Amino-5-oxopentanoate (R02272, EC 5.4.3.8). Catalysed by glutamate-1-semialdehyde 2,1-aminomutase: hemL (SAPIG1722), hemL (SAPIG1957).
4) 5-Aminolevulinate <=> Porphobilinogen. 2 5-Aminolevulinate <=> Porphobilinogen + 2 H2O (R00036, EC 4.2.1.24). Catalysed by porphobilinogen synthase: hemB (SAPIG1723).
5) Porphobilinogen <=> Hydroxymethylbilane. 4 Porphobilinogen + H2O <=> Hydroxymethylbilane + 4 Ammonia (R00084, EC 2.5.1.61). Catalysed by hydroxymethylbilane synthase: hemC (SAPIG1725).
6) Hydroxymethylbilane <=> Uroporphyrinogen III. Hydroxymethylbilane <=> Uroporphyrinogen III + H2O (R03165, EC 4.2.1.75). Catalysed by uroporphyrinogen-III synthase: hemD (SAPIG1724).
7) Uroporphyrinogen III <=> Coproporphyrinogen III. Uroporphyrinogen III <=> Coproporphyrinogen III + 4 CO2 (R03197, EC 4.1.1.37). Catalysed by uroporphyrinogen decarboxylase: hemE (SAPIG1899).
8) Coproporphyrinogen III <=> Protoporphyrinogen IX. Reaction R03220 or R06895. No gene is listed for this step.
9) Protoporphyrinogen IX <=> Protoporphyrin. Protoporphyrinogen IX + 3 Oxygen <=> Protoporphyrin + 3 Hydrogen peroxide (R03222, EC 1.3.3.4). Catalysed by protoporphyrinogen/coproporphyrinogen III oxidase: hemG (SAPIG1897).
10) Protoporphyrin <=> Heme. Protoporphyrin + Fe2+ <=> Heme + 2 H+ (R00310, EC 4.98.1.1). Catalysed by protoporphyrin/coproporphyrin ferrochelatase: hemH (SAPIG1898).

[Siroheme biosynthesis, glutamyl-tRNA => siroheme (module M00846, partly present)]
1) L-Glutamyl-tRNA(Glu) <=> (S)-4-Amino-5-oxopentanoate. Reaction R04109 (hemA), as in step 2 of module M00121.
2) (S)-4-Amino-5-oxopentanoate <=> 5-Aminolevulinate. Reaction R02272 (hemL), as in step 3 of module M00121.
3) 5-Aminolevulinate <=> Porphobilinogen. Reaction R00036 (hemB), as in step 4 of module M00121.
4) Porphobilinogen <=> Hydroxymethylbilane. Reaction R00084 (hemC), as in step 5 of module M00121.
5) Hydroxymethylbilane <=> Uroporphyrinogen III. Reaction R03165 (hemD), as in step 6 of module M00121.
6) Uroporphyrinogen III <=> Precorrin 2. 2 S-Adenosyl-L-methionine + Uroporphyrinogen III <=> 2 S-Adenosyl-L-homocysteine + Precorrin 2 (R03194, EC 2.1.1.107). Catalysed by uroporphyrin-III C-methyltransferase: cobA (SAPIG2451).
7) Precorrin 2 <=> Sirohydrochlorin. Precorrin 2 + NAD+ <=> Sirohydrochlorin + NADH + H+ (R03947, EC 1.3.1.76). Catalysed by precorrin-2 dehydrogenase: SAPIG2667.
8) Sirohydrochlorin <=> Siroheme. Reaction R02864. No gene is listed for this step.

[Lysine biosynthesis, DAP aminotransferase pathway, aspartate => lysine (module M00527, partly present)]
1) L-Aspartate <=> 4-Phospho-L-aspartate. Reaction R00480 (SAPIG1329, SAPIG1394), as in step 1 of module M00018.
2) 4-Phospho-L-aspartate <=> L-Aspartate 4-semialdehyde. Reaction R02291 (asd), as in step 2 of module M00018.
3) L-Aspartate 4-semialdehyde <=> (2S,4S)-4-Hydroxy-2,3,4,5-tetrahydrodipicolinate. L-Aspartate 4-semialdehyde + Pyruvate <=> (2S,4S)-4-Hydroxy-2,3,4,5-tetrahydrodipicolinate + H2O (R10147, EC 4.3.3.7). Catalysed by 4-hydroxy-tetrahydrodipicolinate synthase: dapA (SAPIG1396).
4) (2S,4S)-4-Hydroxy-2,3,4,5-tetrahydrodipicolinate <=> 2,3,4,5-Tetrahydrodipicolinate. 2,3,4,5-Tetrahydrodipicolinate + NAD+ + H2O <=> (2S,4S)-4-Hydroxy-2,3,4,5-tetrahydrodipicolinate + NADH + H+ (R04198, EC 1.17.1.8). Catalysed by 4-hydroxy-tetrahydrodipicolinate reductase: dapB (SAPIG1397). Alternatively: 2,3,4,5-Tetrahydrodipicolinate + NADP+ + H2O <=> (2S,4S)-4-Hydroxy-2,3,4,5-tetrahydrodipicolinate + NADPH + H+ (R04199, EC 1.17.1.8). Catalysed by 4-hydroxy-tetrahydrodipicolinate reductase: dapB.
5) 2,3,4,5-Tetrahydrodipicolinate <=> LL-2,6-Diaminoheptanedioate. Reaction R07613. No gene is listed for this step.
6) LL-2,6-Diaminoheptanedioate <=> meso-2,6-Diaminoheptanedioate. Reaction R02735. No gene is listed for this step.
7) meso-2,6-Diaminoheptanedioate <=> L-Lysine. meso-2,6-Diaminoheptanedioate <=> L-Lysine + CO2 (R00451, EC 4.1.1.20). Catalysed by diaminopimelate decarboxylase: lysA (SAPIG1401).

[C5 isoprenoid biosynthesis, mevalonate pathway (module M00095, partly present)]
1) Acetyl-CoA <=> Acetoacetyl-CoA. 2 Acetyl-CoA <=> CoA + Acetoacetyl-CoA (R00238, EC 2.3.1.16, 2.3.1.9). Catalysed by acetyl-CoA C-acetyltransferase: SAPIG0434, SAPIG0650; acetyl-CoA acyltransferase: SAPIG0241.
2) Acetoacetyl-CoA + Acetyl-CoA <=> (S)-3-Hydroxy-3-methylglutaryl-CoA. (S)-3-Hydroxy-3-methylglutaryl-CoA + CoA <=> Acetyl-CoA + H2O + Acetoacetyl-CoA (R01978, EC 2.3.3.10). Catalysed by hydroxymethylglutaryl-CoA synthase: SAPIG2596.
3) (S)-3-Hydroxy-3-methylglutaryl-CoA <=> (R)-Mevalonate. Reaction R02082. No gene is listed for this step.
4) (R)-Mevalonate <=> (R)-5-Phosphomevalonate. ATP + (R)-Mevalonate <=> ADP + (R)-5-Phosphomevalonate (R02245, EC 2.7.1.36). Catalysed by mevalonate kinase: mvk (SAPIG0664).
5) (R)-5-Phosphomevalonate <=> (R)-5-Diphosphomevalonate. ATP + (R)-5-Phosphomevalonate <=> ADP + (R)-5-Diphosphomevalonate (R03245, EC 2.7.4.2). Catalysed by phosphomevalonate kinase: SAPIG0666.
6) (R)-5-Diphosphomevalonate <=> Isopentenyl diphosphate. ATP + (R)-5-Diphosphomevalonate <=> ADP + Orthophosphate + Isopentenyl diphosphate + CO2 (R01121, EC 4.1.1.33). Catalysed by diphosphomevalonate decarboxylase: mvaD (SAPIG0665).
7) Isopentenyl diphosphate <=> Dimethylallyl diphosphate (R01123, EC 5.3.3.2). Catalysed by isopentenyl-diphosphate Delta-isomerase: fni (SAPIG2398).

[Ornithine-ammonia cycle (module M00978, partly present)]
1) Ammonia <=> L-Glutamine. ATP + L-Glutamate + Ammonia <=> ADP + Orthophosphate + L-Glutamine (R00253, EC 6.3.1.2). Catalysed by glutamine synthetase: glnA (SAPIG1311).
2) L-Glutamine <=> Carbamoyl phosphate. 2 ATP + L-Glutamine + HCO3- + H2O <=> 2 ADP + Orthophosphate + L-Glutamate + Carbamoyl phosphate (R00575, EC 6.3.5.5). Catalysed by carbamoyl-phosphate synthase large subunit: carB (SAPIG1200); carbamoyl-phosphate synthase small subunit: carA (SAPIG1199).
3) Carbamoyl phosphate <=> L-Citrulline. Carbamoyl phosphate + L-Ornithine <=> Orthophosphate + L-Citrulline (R01398, EC 2.1.3.3). Catalysed by ornithine carbamoyltransferase: argF (SAPIG1163), argF (SAPIG2684).
4) L-Citrulline <=> N-(L-Arginino)succinate. ATP + L-Citrulline + L-Aspartate <=> AMP + Diphosphate + N-(L-Arginino)succinate (R01954, EC 6.3.4.5). Catalysed by argininosuccinate synthase: argG (SAPIG0944).
5) N-(L-Arginino)succinate <=> L-Arginine. N-(L-Arginino)succinate <=> Fumarate + L-Arginine (R01086, EC 4.3.2.1). Catalysed by argininosuccinate lyase: argH (SAPIG0943).
6) L-Arginine <=> CO2 + Ammonia. Reaction R13308. No gene is listed for this step.

[Phenylalanine biosynthesis, chorismate => phenylpyruvate => phenylalanine (module M00024, partly present)]
1) Chorismate <=> Prephenate (R01715, EC 5.4.99.5). Catalysed by chorismate mutase: SAPIG1706; 3-deoxy-7-phosphoheptulonate synthase / chorismate mutase: aroF.
2) Prephenate <=> Phenylpyruvate. Prephenate <=> Phenylpyruvate + H2O + CO2 (R01373, EC 4.2.1.51). Catalysed by prephenate dehydratase: SAPIG2010.
3) Phenylpyruvate <=> L-Phenylalanine. L-Phenylalanine + 2-Oxoglutarate <=> Phenylpyruvate + L-Glutamate (R00694, EC 2.6.1.9). Catalysed by histidinol-phosphate aminotransferase: hisC, SAPIG2728.

[Further reactions]
- 3-Oxo-OPC8-CoA <=> OPC6-CoA. OPC6-CoA + Acetyl-CoA <=> CoA + 3-Oxo-OPC8-CoA (R07891, EC 2.3.1.16). Catalysed by acetyl-CoA acyltransferase: SAPIG0241.
- 3-Oxo-OPC6-CoA <=> OPC4-CoA. OPC4-CoA + Acetyl-CoA <=> CoA + 3-Oxo-OPC6-CoA (R07895, EC 2.3.1.16). Catalysed by acetyl-CoA acyltransferase: SAPIG0241.
- 3-Oxo-OPC4-CoA <=> (+)-7-Isojasmonic acid CoA. (+)-7-Isojasmonic acid CoA + Acetyl-CoA <=> CoA + 3-Oxo-OPC4-CoA (R07899, EC 2.3.1.16). Catalysed by acetyl-CoA acyltransferase: SAPIG0241.
- (S)-3-Hydroxy-3-methylglutaryl-CoA <=> (R)-Mevalonate. (R)-Mevalonate + CoA + 2 NAD+ <=> (S)-3-Hydroxy-3-methylglutaryl-CoA + 2 NADH + 2 H+ (R02081, EC 1.1.1.88). Catalysed by hydroxymethylglutaryl-CoA reductase: SAPIG2595.
- 2-Phosphoglycolate <=> Glycolate. 2-Phosphoglycolate + H2O <=> Glycolate + Orthophosphate (R01334, EC 3.1.3.18). Catalysed by phosphoglycolate phosphatase: SAPIG0630, SAPIG0647.
- Hydrogen peroxide <=> Oxygen. 2 Hydrogen peroxide <=> Oxygen + 2 H2O (R00009, EC 1.11.1.6). Catalysed by catalase: SAPIG1336.
- Glycine <=> L-Serine. 5,10-Methylenetetrahydrofolate + Glycine + H2O <=> Tetrahydrofolate + L-Serine (R00945, EC 2.1.2.1). Catalysed by glycine hydroxymethyltransferase: glyA (SAPIG2155).
- Hydroxypyruvate <=> D-Glycerate. D-Glycerate + NAD+ <=> Hydroxypyruvate + NADH + H+ (R01388, EC 1.1.1.26). Catalysed by glyoxylate reductase: SAPIG0913.
- Glycine <=> Ammonia. Glycine + Tetrahydrofolate + NAD+ <=> 5,10-Methylenetetrahydrofolate + Ammonia + CO2 + NADH + H+ (R01221, EC 1.4.1.27). Catalysed by glycine cleavage system P protein (glycine dehydrogenase) subunit 1: SAPIG1601; glycine cleavage system P protein (glycine dehydrogenase) subunit 2: SAPIG1600; dihydrolipoyl dehydrogenase: lpdA (SAPIG1093), lpdA (SAPIG1584); glycine cleavage system T protein (aminomethyltransferase): gcvT (SAPIG1602); glycine cleavage system H protein: gcvH (SAPIG0887).
- 2-Methoxy-6-all-trans-polyprenyl-1,4-benzoquinol <=> 5-Methoxy-2-methyl-3-(all-trans-polyprenyl)benzene-1,4-diol. S-Adenosyl-L-methionine + 2-Methoxy-6-all-trans-polyprenyl-1,4-benzoquinol <=> S-Adenosyl-L-homocysteine + 5-Methoxy-2-methyl-3-(all-trans-polyprenyl)benzene-1,4-diol (R09737, EC 2.1.1.201). Catalysed by demethylmenaquinone methyltransferase / 2-methoxy-6-polyprenyl-1,4-benzoquinol methylase: SAPIG1469.
- D-Fructose 6-phosphate <=> D-Mannose 6-phosphate. D-Mannose 6-phosphate <=> D-Fructose 6-phosphate (R00772, EC 5.3.1.8). Catalysed by mannose-6-phosphate isomerase: manA (SAPIG2185), manA (SAPIG2692).
- 4-(Cytidine 5'-diphospho)-2-C-methyl-D-erythritol <=> 2-Phospho-4-(cytidine 5'-diphospho)-2-C-methyl-D-erythritol. 4-(Cytidine 5'-diphospho)-2-C-methyl-D-erythritol + ATP <=> 2-Phospho-4-(cytidine 5'-diphospho)-2-C-methyl-D-erythritol + ADP (R05634, EC 2.7.1.148). Catalysed by 4-diphosphocytidyl-2-C-methyl-D-erythritol kinase: ispE (SAPIG0561).
- Anthraniloyl-CoA <=> 2-Methylquinolin-4-ol. Anthraniloyl-CoA + 2 Malonyl-CoA <=> 2-Methylquinolin-4-ol + 3 CO2 + 3 CoA (R12049, EC 2.3.1.-). Catalysed by acyl carrier protein: acpP (SAPIG1232).
- Indoleglycerol phosphate <=> Indole. Indoleglycerol phosphate <=> Indole + D-Glyceraldehyde 3-phosphate (R02340, EC 4.2.1.20). Catalysed by tryptophan synthase alpha chain: trpA; tryptophan synthase beta chain: trpB.
- L-Methionine <=> S-Adenosyl-L-methionine. Orthophosphate + Diphosphate + S-Adenosyl-L-methionine <=> ATP + L-Methionine + H2O (R00177, EC 2.5.1.6). Catalysed by S-adenosylmethionine synthetase: metK (SAPIG1838).
- Acetyl-CoA + Oxaloacetate <=> Citrate. Citrate + CoA <=> Acetyl-CoA + H2O + Oxaloacetate (R00351, EC 2.3.3.1, 2.3.3.5). Catalysed by citrate synthase: SAPIG1749.
- Citrate <=> cis-Aconitate. Citrate <=> cis-Aconitate + H2O (R01325, EC 4.2.1.3). Catalysed by aconitate hydratase: acnA (SAPIG1352).
- cis-Aconitate <=> Isocitrate. Isocitrate <=> cis-Aconitate + H2O (R01900, EC 4.2.1.3). Catalysed by aconitate hydratase: acnA.
- Fe-coproporphyrin III <=> Heme. Fe-coproporphyrin III + 2 Hydrogen peroxide <=> Heme + 2 CO2 + 4 H2O (R11522, EC 1.3.98.5). Catalysed by hydrogen peroxide-dependent heme synthase: SAPIG0661.
- L-Arogenate <=> L-Phenylalanine. L-Arogenate <=> L-Phenylalanine + H2O + CO2 (R00691, EC 4.2.1.51). Catalysed by prephenate dehydratase: SAPIG2010.
